AGORA2 Staphylococcus epidermidis AU12 03: Miscellaneous
Organism: Staphylococcus epidermidis AU12 03
17 reactions and 32 genes.

1. ADP:alpha-D-aldose-1-phosphate adenylyltransferase (AAPAT)
   ADP + beta-L-Aldose 1-phosphate <-> ADP-aldose + phosphate  (cytosol)
   Genes: WP_002438012.1

2. Amide hydrolase (AMDH)
   Amide + H2O <-> R total + Ammonium  (cytosol)
   Genes: (B440_RS03965 or B440_RS03165 or B440_RS02665 or WP_002456042.1) or (B440_RS05595 or B440_RS01415 or WP_001830433.1) or EQW00_RS07275

3. D-Glyceraldehyde 3-phosphate phosphatase (GLYALDPP)
   L-arginine + Glyceraldehyde 3-phosphate <-> H+ + L-N2-(2-Carboxyethyl)arginine + phosphate  (cytosol)
   Genes: WP_002456243.1 or B440_RS00940 or B440_RS00825 or EQW00_RS04090

4. Carboxylic Acid Dissociation (H2CO3D), EC 4.2.1.1
   CO2 + H2O <-> H+ + Bicarbonate  (cytosol)
   MetaNetX MNXR2856

5. S-Adenosyl-L-Methionine:tRNA Guanine N7-Methyltransferase; (HMR_9520), EC 2.1.1.33
   tRNA-Containing-N7-Methylguanine + S-Adenosyl-L-homocysteine + H+ <-> tRNA-Guanine + S-Adenosyl-L-methionine  (cytosol)
   Genes: WP_002438205.1
   Rhea 42711; KEGG R00600

6. S-Adenosyl-L-Methionine:2- (3-Carboxy-3-Aminopropyl)-L-Histidine Methyltransferase (HMR_9549), EC 2.1.1.98
   Peptide-2-[3-Carboxy-3-(Methylammonio)Propyl]-L-Histidine + S-Adenosyl-L-homocysteine + H+ <-> Peptide-2-(3-Carboxy-3-Aminopropyl)-L-Histidine + S-Adenosyl-L-methionine  (cytosol)
   Genes: gcvT
   Rhea 36422; KEGG R04481

7. alcohol:NAD+ oxidoreductase (OHNADOR)
   2-Hydroxymethylnaphthalene + NAD+ <-> 2-Naphthaldehyde + H+ + NADH  (cytosol)
   Genes: B440_RS05735 or WP_001829310.1 or EQW00_RS02195 or B440_RS01645 or B440_RS06310 or WP_002470719.1

8. alcohol:NAD+ oxidoreductase (OHOR)
   1-Hydroxymethylnaphthalene + NAD+ <-> 1-Naphthaldehyde + H+ + NADH  (cytosol)
   Genes: B440_RS01645 or EQW00_RS02195 or B440_RS06310 or B440_RS05735 or WP_001829310.1 or WP_002470719.1

9. primary_alcohol:NAD+ oxidoreductase (POHNADOR)
   Primary alcohol + NAD+ <-> Aldehyde + H+ + NADH  (cytosol)
   Genes: WP_002470719.1 or EQW00_RS02195 or B440_RS01645 or B440_RS06310 or WP_001829310.1 or B440_RS05735

10. 2-Oxo-acid carboxy-lyase (OACL)
   2-Oxocarboxylate + H+ <-> Aldehyde + CO2  (cytosol)
   Genes: B440_RS03210 or WP_002437948.1

11. [Acetyl-CoA carboxylase] phosphate phosphohydrolase (PPH)
   [Acetyl-CoA carboxylase] phosphate + H2O <-> [Acetyl-CoA carboxylase] + H+ + phosphate  (cytosol)
   Genes: WP_001829939.1 or EQW00_RS04890

12. Peroxidase (Multiple Substrates) (PRDX), EC 1.11.1.21, 1.11.1.6, 1.11.1.7
   Hydrogen peroxide + methanol -> formaldehyde + 2 H2O  (cytosol)
   Genes: WP_002439632.1 or B440_RS08770
   Rhea 30694; KEGG R00602; MetaNetX MNXR103159

13. Peptidyl-tRNA:aminoacyl-tRNA N-peptidyltransferase (PTRNAPT)
   Aminoacyl-tRNA + 2 H+ + Peptidyl-tRNA <-> tRNA + Peptidyl-aminoacyl-tRNA  (cytosol)
   Genes: EQW00_RS03495

14. D-Amino acid:pyruvate aminotransferase (PYRAT)
   D-Amino acid + H+ + Pyruvate <-> 2-Oxocarboxylate + D-alanine  (cytosol)
   Genes: dat

15. Secondary_alcohol:NAD+ oxidoreductase (SOHOR)
   Secondary alcohol + NAD+ <-> H+ + Ketone + NADH  (cytosol)
   Genes: B440_RS06310 or EQW00_RS02195 or B440_RS01645 or B440_RS05735 or WP_001829310.1 or WP_002470719.1

16. CTP:D-Tagatose 6-Phosphate 1-Phosphotransferase (r0610)
   D-tagatofuranose 6-phosphate(2-) + CTP <-> D-tagatofuranose 1,6-bisphosphate(4-) + CDP + H+  (cytosol)
   Genes: B440_RS05490 or WP_002456016.1 or B440_RS05485
   MetaNetX MNXR105355

17. ITP:D-Tagatose 6-Phosphate 1-Phosphotransferase (r0611)
   D-tagatofuranose 6-phosphate(2-) + ITP(3-) <-> D-tagatofuranose 1,6-bisphosphate(4-) + H+ + IDP(3-)  (cytosol)
   Genes: B440_RS05485 or WP_002456016.1 or B440_RS05490
   MetaNetX MNXR105356